Cardiolipin Biosynthesis CL(a-13:0/a-25:0/i-14:0/18:2(9Z,11Z)) (SMP0045078, PW045982)

Organism: Homo sapiens
Category: Disease

Description
Cardiolipin (CL) is an important component of the inner mitochondrial membrane where it constitutes about 20% of the total lipid composition. It is essential for the optimal function of numerous enzymes that are involved in mitochondrial energy metabolism. (Wikipedia) Cardiolipin biosynthesis occurs mainly in the mitochondria, but there also exists an alternative synthesis route for CDP-diacylglycerol that takes place in the endoplasmic reticulum. This second route may supplement this pathway. All membrane-localized enzymes are coloured dark green in the image. First, dihydroxyacetone phosphate (or glycerone phosphate) from glycolysis is used by the cytosolic enzyme glycerol-3-phosphate dehydrogenase [NAD(+)] to synthesize sn-glycerol 3-phosphate. Second, the mitochondrial outer membrane enzyme glycerol-3-phosphate acyltransferase esterifies an acyl-group to the sn-1 position of sn-glycerol 3-phosphate to form 1-acyl-sn-glycerol 3-phosphate (lysophosphatidic acid or LPA). Third, the enzyme 1-acyl-sn-glycerol-3-phosphate acyltransferase converts LPA into phosphatidic acid (PA or 1,2-diacyl-sn-glycerol 3-phosphate) by esterifying an acyl-group to the sn-2 position of the glycerol backbone. PA is then transferred to the inner mitochondrial membrane to continue cardiolipin synthesis. Fourth, magnesium-dependent phosphatidate cytidylyltransferase catalyzes the conversion of PA into CDP-diacylglycerol. Fifth, CDP-diacylglycerol--glycerol-3-phosphate 3-phosphatidyltransferase synthesizes phosphatidylglycerophosphate (PGP). Sixth, phosphatidylglycerophosphatase and protein-tyrosine phosphatase dephosphorylates PGP to form phosphatidylglycerol (PG). Last, cardiolipin synthase catalyzes the synthesis of cardiolipin by transferring a phosphatidyl group from a second CDP-diacylglycerol to PG. It requires a divalent metal cation cofactor. Newly synthesized cardiolipins undergo remodeling, a process carried out by the enzyme tafazzin. A mutated tafazzin gene disrupts this post-synthetic remodeling and causes Barth syndrome (BTHS), an X-linked human disease (PMID: 16973164). BTHS patients seem to lack acyl specificity and consequently, many potential cardiolipin species can exist (PMID: 16226238).

Reactions
1. NADH + Dihydroxyacetone phosphate + Hydrogen Ion => NAD + Glycerol 3-phosphate; catalyst: Glycerol-3-phosphate dehydrogenase [NAD(+)], cytoplasmic (GPD1)
2. Anteisotridecanoyl-CoA + Glycerol 3-phosphate => Coenzyme A + LPA(a-13:0/0:0); catalyst: Glycerol-3-phosphate acyltransferase 1, mitochondrial (GPAM)
3. Anteisopentacosanoyl-CoA + LPA(a-13:0/0:0) => Coenzyme A + PA(a-13:0/a-25:0); catalyst: 1-acyl-sn-glycerol-3-phosphate acyltransferase epsilon (AGPAT5)
4. Cytidine triphosphate + PA(a-13:0/a-25:0) => CDP-DG(a-13:0/a-25:0) + Pyrophosphate; catalyst: Phosphatidate cytidylyltransferase 2 (CDS2); EC 2.7.7.41
5. CDP-DG(a-13:0/a-25:0) + Glycerol 3-phosphate => PGP(a-13:0/a-25:0) + Cytidine monophosphate; catalyst: CDP-diacylglycerol--glycerol-3-phosphate 3-phosphatidyltransferase, mitochondrial (PGS1); EC 2.7.8.5
6. PGP(a-13:0/a-25:0) + Water => PG(a-13:0/a-25:0) + Phosphate; catalyst: Phosphatidylglycerophosphatase and protein-tyrosine phosphatase 1 (PTPMT1)
7. PG(a-13:0/a-25:0) + CDP-DG(i-14:0/18:2(9Z,11Z)) => Cytidine monophosphate + CL(a-13:0/a-25:0/i-14:0/18:2(9Z,11Z)); catalyst: Cardiolipin synthase (CRLS1)

Linked pathways
Glycolysis via Dihydroxyacetone phosphate

Proteins
Phosphatidate cytidylyltransferase 2 (CDS2, O95674); Cardiolipin synthase (CRLS1, Q9UJA2); CDP-diacylglycerol--glycerol-3-phosphate 3-phosphatidyltransferase, mitochondrial (PGS1, Q32NB8); Glycerol-3-phosphate acyltransferase 1, mitochondrial (GPAM, Q9HCL2); Glycerol-3-phosphate dehydrogenase [NAD(+)], cytoplasmic (GPD1, P21695); Phosphatidylglycerophosphatase and protein-tyrosine phosphatase 1 (PTPMT1, Q8WUK0); 1-acyl-sn-glycerol-3-phosphate acyltransferase epsilon (AGPAT5, Q9NUQ2)

Metabolites
Anteisopentacosanoyl-CoA; Anteisotridecanoyl-CoA; CDP-DG(a-13:0/a-25:0); CDP-DG(i-14:0/18:2(9Z,11Z)); CL(a-13:0/a-25:0/i-14:0/18:2(9Z,11Z)); Coenzyme A; Cytidine monophosphate; Cytidine triphosphate; Dihydroxyacetone phosphate; Glycerol 3-phosphate; Hydrogen Ion; LPA(a-13:0/0:0); NAD; NADH; PA(a-13:0/a-25:0); PG(a-13:0/a-25:0); PGP(a-13:0/a-25:0); Phosphate; Pyrophosphate; Water

References
PMID 16678169, PMID 21173190, PMID 22409430, PMID 18238778, PMID 16460752, PMID 24549054, PMID 7772607, PMID 14702039, PMID 17974005